Glycerolipid metabolism in an organism or community that the file does not name
Subsystem of Heriocheircanceri (maureencarey/paradigm), a genome-scale metabolic model of an organism or community that the file does not name. It holds 7 reactions and 2 genes.
The model file names no subsystems; reactions are grouped by the subsystem or pathway that their identifiers have in BiGG, VMH, KEGG or MetaCyc, so a group may be only a fragment of its pathway.

1. Long-chain acyl-CoA synthetase (18:1(11Z)) (FACOAL18111Z)
   ATP + Coenzyme A + Octadecenoate (n-C18:1) → AMP + (11Z)-octadecenoyl-coa + Diphosphate  (cytoplasm)
   Genes: A0H76_558-t39_1-p1

2. Glycerol-3-phosphate: acyl-coa acyltransferase (18:1(11Z)) (G3PAT181_1)
   Glycerol 3-phosphate + (11Z)-octadecenoyl-coa → 1-octadec-11-enoyl-sn-glycerol 3-phosphate + Coenzyme A  (cytoplasm)
   Genes: A0H76_732-t39_1-p1

3. Glycerol-3-phosphate: acyl-coa acyltransferase (16:0) (G3PAT160_1), EC 2.3.1.15
   Glycerol 3-phosphate + Palmitoyl-CoA (n-C16:0CoA) → 1-hexadecanoyl-sn-glycerol 3-phosphate + Coenzyme A  (cytoplasm)
   Genes: A0H76_732-t39_1-p1

4. Long-chain acyl-CoA synthetase (18:1(9Z)) (FACOAL181_1)
   ATP + Coenzyme A + Octadecenoate (18:1(9Z)) → AMP + (9Z)-octadecenoyl-coa + Diphosphate  (cytoplasm)
   Genes: A0H76_558-t39_1-p1

5. Glycerol-3-phosphate: acyl-coa acyltransferase (18:1(9Z)) (G3PAT1819Z)
   Glycerol 3-phosphate + (9Z)-octadecenoyl-coa → 1-octadec-9-enoyl-sn-glycerol 3-phosphate + Coenzyme A  (cytoplasm)
   Genes: A0H76_732-t39_1-p1

6. Long-chain acyl-CoA synthetase (18:0) (FACOAL180_1)
   ATP + Coenzyme A + Octadecanoate (n-C18:0) → AMP + Octadecanoyl-coa + Diphosphate  (cytoplasm)
   Genes: A0H76_558-t39_1-p1

7. Glycerol-3-phosphate: acyl-coa acyltransferase (18:0) (G3PAT180_1)
   Glycerol 3-phosphate + Octadecanoyl-coa → 1-octadecanoyl-sn-glycerol 3-phosphate + Coenzyme A  (cytoplasm)
   Genes: A0H76_732-t39_1-p1

Genes: A0H76_558-t39_1-p1, A0H76_732-t39_1-p1